One subsystem of SGB_006 (petemeng/metagenomics-best-practices), a genome-scale metabolic model of an organism or community that the file does not name: 67 reactions and 5 genes.

1. Succinyl-CoA:acetyl-CoA C-acyltransferase, EC 2.3.1.16, 2.3.1.9
   CoA + 3-Oxoadipyl-CoA → Acetyl-CoA + Succinyl-CoA  (cytosol)
   Genes: SGB_006__k141_11531_14 or SGB_006__k141_28421_6 or SGB_006__k141_57097_2
   KEGG R00829; MetaNetX MNXR94967

2. acetyl-CoA:propanoyl-CoA 2-C-acetyltransferase, EC 2.3.1.16, 2.3.1.9
   Acetyl-CoA + Propionyl-CoA ⇌ CoA + 2-Methylacetoacetyl-CoA  (cytosol)
   Genes: SGB_006__k141_11531_14 or SGB_006__k141_28421_6 or SGB_006__k141_57097_2
   KEGG R00927; MetaNetX MNXR95195

3. butanoyl-CoA:acetyl-CoA C-butanoyltransferase, EC 2.3.1.16, 2.3.1.9
   Acetyl-CoA + Butyryl-CoA ⇌ CoA + 3-Oxohexanoyl-CoA  (cytosol)
   Genes: SGB_006__k141_11531_14 or SGB_006__k141_28421_6 or SGB_006__k141_57097_2
   KEGG R01177; MetaNetX MNXR95196

4. (S)-Hydroxyhexanoyl-CoA:NAD+ oxidoreductase, EC 1.1.1.35
   NAD + (S)-Hydroxyhexanoyl-CoA ⇌ H+ + NADH + 3-Oxohexanoyl-CoA  (cytosol)
   Genes: SGB_006__k141_11531_13 or SGB_006__k141_6409_2
   KEGG R04748; MetaNetX MNXR100543

5. Octanoyl-CoA:acetyl-CoA C-acyltransferase, EC 2.3.1.16, 2.3.1.9
   Acetyl-CoA + Octanoyl-CoA ⇌ CoA + 3-Oxodecanoyl-CoA  (cytosol)
   Genes: SGB_006__k141_11531_14 or SGB_006__k141_28421_6 or SGB_006__k141_57097_2
   KEGG R03778; MetaNetX MNXR95198

6. (S)-Hydroxydecanoyl-CoA:NAD+ oxidoreductase, EC 1.1.1.35
   NAD + (S)-Hydroxydecanoyl-CoA ⇌ H+ + NADH + 3-Oxodecanoyl-CoA  (cytosol)
   Genes: SGB_006__k141_11531_13 or SGB_006__k141_6409_2
   KEGG R04743; MetaNetX MNXR100545

7. myristoyl-CoA:acetylCoA C-myristoyltransferase, EC 2.3.1.16, 2.3.1.9
   Acetyl-CoA + Myristoyl-CoA ⇌ CoA + 3-Oxopalmitoyl-CoA  (cytosol)
   Genes: SGB_006__k141_11531_14 or SGB_006__k141_28421_6 or SGB_006__k141_57097_2
   KEGG R03991; MetaNetX MNXR95203

8. (S)-3-Hydroxyhexadecanoyl-CoA:NAD+ oxidoreductase, EC 1.1.1.35
   NAD + (S)-3-Hydroxyhexadecanoyl-CoA ⇌ H+ + NADH + 3-Oxopalmitoyl-CoA  (cytosol)
   Genes: SGB_006__k141_11531_13 or SGB_006__k141_6409_2
   KEGG R04737; MetaNetX MNXR100548

9. Decanoyl-CoA:acetyl-CoA C-acyltransferase, EC 2.3.1.16, 2.3.1.9
   Acetyl-CoA + Decanoyl-CoA ⇌ CoA + 3-Oxododecanoyl-CoA  (cytosol)
   Genes: SGB_006__k141_11531_14 or SGB_006__k141_28421_6 or SGB_006__k141_57097_2
   KEGG R04742; MetaNetX MNXR95200

10. (S)-3-Hydroxydodecanoyl-CoA:NAD+ oxidoreductase, EC 1.1.1.35
   NAD + (S)-3-Hydroxydodecanoyl-CoA ⇌ H+ + NADH + 3-Oxododecanoyl-CoA  (cytosol)
   Genes: SGB_006__k141_11531_13 or SGB_006__k141_6409_2
   KEGG R04741; MetaNetX MNXR100546

11. Hexanoyl-CoA:acetyl-CoA C-acyltransferase, EC 2.3.1.16, 2.3.1.9
   Acetyl-CoA + Hexanoyl-CoA ⇌ CoA + 3-Oxooctanoyl-CoA  (cytosol)
   Genes: SGB_006__k141_11531_14 or SGB_006__k141_28421_6 or SGB_006__k141_57097_2
   KEGG R04747; MetaNetX MNXR109092

12. (S)-Hydroxyoctanoyl-CoA:NAD+ oxidoreductase, EC 1.1.1.35
   NAD + (S)-Hydroxyoctanoyl-CoA ⇌ H+ + NADH + 3-Oxooctanoyl-CoA  (cytosol)
   Genes: SGB_006__k141_11531_13 or SGB_006__k141_6409_2
   KEGG R04745; MetaNetX MNXR100544

13. rxn03796, EC 2.3.1.16, 2.3.1.9
   CoA + Benzoyl acetyl-CoA ⇌ H+ + Acetyl-CoA + Benzoyl-CoA  (cytosol)
   Genes: SGB_006__k141_11531_14 or SGB_006__k141_28421_6 or SGB_006__k141_57097_2
   KEGG R05506; MetaNetX MNXR109642

14. Acyl-CoA:acetyl-CoA C-acyltransferase, EC 2.3.1.16, 2.3.1.9
   Acetyl-CoA + Acyl-CoA ⇌ CoA + 3-Oxoacyl-CoA  (cytosol)
   Genes: SGB_006__k141_11531_14 or SGB_006__k141_28421_6 or SGB_006__k141_57097_2
   KEGG R00391; MetaNetX MNXR100928

15. (3S)-3-Hydroxyacyl-CoA:NAD+ oxidoreductase, EC 1.1.1.35
   NAD + (S)-3-Hydroxyacyl-CoA ⇌ H+ + NADH + 3-Oxoacyl-CoA  (cytosol)
   Genes: SGB_006__k141_11531_13 or SGB_006__k141_6409_2
   KEGG R01778; MetaNetX MNXR100551

16. Lauroyl-CoA:acetyl-CoA C-acyltransferase, EC 2.3.1.16, 2.3.1.9
   Acetyl-CoA + Lauroyl-CoA ⇌ CoA + 3-Oxotetradecanoyl-CoA  (cytosol)
   Genes: SGB_006__k141_11531_14 or SGB_006__k141_28421_6 or SGB_006__k141_57097_2
   KEGG R03858; MetaNetX MNXR95201

17. (S)-3-Hydroxytetradecanoyl-CoA:NAD+ oxidoreductase, EC 1.1.1.35
   H+ + NADH + 3-Oxotetradecanoyl-CoA → NAD + (S)-3-Hydroxytetradecanoyl-CoA  (cytosol)
   Genes: SGB_006__k141_11531_13 or SGB_006__k141_6409_2
   KEGG R04739; MetaNetX MNXR100547

18. (S)-3-Hydroxytetradecanoyl-CoA hydro-lyase, EC 4.2.1.17
   (S)-3-Hydroxytetradecanoyl-CoA ⇌ H2O + (2E)-Tetradecenoyl-CoA  (cytosol)
   Genes: SGB_006__k141_11531_13 or SGB_006__k141_6409_2
   KEGG R04740; MetaNetX MNXR97891

19. rxn07681, EC 2.3.1.16, 2.3.1.9
   Acetyl-CoA + OPC6-CoA ⇌ CoA + 3-Oxo-OPC8-CoA  (cytosol)
   Genes: SGB_006__k141_11531_14 or SGB_006__k141_28421_6 or SGB_006__k141_57097_2
   KEGG R07891; MetaNetX MNXR111474

20. rxn07680, EC 1.1.1.35
   NAD + 3-Hydroxy-OPC8-CoA ⇌ H+ + NADH + 3-Oxo-OPC8-CoA  (cytosol)
   Genes: SGB_006__k141_11531_13 or SGB_006__k141_6409_2
   KEGG R07890; MetaNetX MNXR111473

21. rxn07685, EC 2.3.1.16, 2.3.1.9
   Acetyl-CoA + OPC4-CoA ⇌ CoA + 3-Oxo-OPC6-CoA  (cytosol)
   Genes: SGB_006__k141_11531_14 or SGB_006__k141_28421_6 or SGB_006__k141_57097_2
   KEGG R07895; MetaNetX MNXR111478

22. rxn07684, EC 1.1.1.35
   NAD + 3-Hydroxy-OPC6-CoA ⇌ H+ + NADH + 3-Oxo-OPC6-CoA  (cytosol)
   Genes: SGB_006__k141_11531_13 or SGB_006__k141_6409_2
   KEGG R07894; MetaNetX MNXR111477

23. rxn07689, EC 2.3.1.16, 2.3.1.9
   Acetyl-CoA + (+)-7-Isojasmonic acid CoA ⇌ CoA + 3-Oxo-OPC4-CoA  (cytosol)
   Genes: SGB_006__k141_11531_14 or SGB_006__k141_28421_6 or SGB_006__k141_57097_2
   KEGG R07899; MetaNetX MNXR111482

24. rxn07688, EC 1.1.1.35
   NAD + 3-Hydroxy-OPC4-CoA ⇌ H+ + NADH + 3-Oxo-OPC4-CoA  (cytosol)
   Genes: SGB_006__k141_11531_13 or SGB_006__k141_6409_2
   KEGG R07898; MetaNetX MNXR111481

25. rxn07727, EC 2.3.1.16, 2.3.1.9
   Acetyl-CoA + (4Z,7Z,10Z,13Z,16Z,19Z)-Docosahexaenoyl-CoA ⇌ CoA + (6Z,9Z,12Z,15Z,18Z,21Z)-3-Oxotetracosahexa-6,9,12,15,18,21-enoyl-CoA  (cytosol)
   Genes: SGB_006__k141_11531_14 or SGB_006__k141_28421_6 or SGB_006__k141_57097_2
   KEGG R07937; MetaNetX MNXR111520

26. rxn07743, EC 2.3.1.16, 2.3.1.9
   Acetyl-CoA + (4Z,7Z,10Z,13Z,16Z)-Docosapentaenoyl-CoA ⇌ CoA + (6Z,9Z,12Z,15Z,18Z)-3-Oxotetracosapenta-6,9,12,15,18-enoyl-CoA  (cytosol)
   Genes: SGB_006__k141_11531_14 or SGB_006__k141_28421_6 or SGB_006__k141_57097_2
   KEGG R07953; MetaNetX MNXR111536

27. 7-methyl-3-oxo-6-octenoyl-CoA:acetyl-CoA C-acyltransferase, EC 2.3.1.16, 2.3.1.9
   CoA + 7-Methyl-3-oxo-6-octenoyl-CoA ⇌ Acetyl-CoA + 5-Methylhex-4-enoyl-CoA  (cytosol)
   Genes: SGB_006__k141_11531_14 or SGB_006__k141_28421_6 or SGB_006__k141_57097_2
   KEGG R08091; MetaNetX MNXR111670

28. 3-methylcrotonyl-CoA:acetyl-CoA C-acyltransferase, EC 2.3.1.16, 2.3.1.9
   CoA + 5-Methyl-3-oxo-4-hexenoyl-CoA ⇌ H+ + Acetyl-CoA + Dimethylacryloyl-CoA  (cytosol)
   Genes: SGB_006__k141_11531_14 or SGB_006__k141_28421_6 or SGB_006__k141_57097_2
   KEGG R08095; MetaNetX MNXR111674

29. 3-Hydroxyisopentyl-CoA hydro-lyase, EC 4.2.1.17
   3-Hydroxyisovaleryl-CoA ⇌ H2O + H+ + Dimethylacryloyl-CoA  (cytosol)
   Genes: SGB_006__k141_11531_13 or SGB_006__k141_6409_2
   KEGG R04137; MetaNetX MNXR97882

30. (S)-3-Hydroxybutanoyl-CoA:NAD+ oxidoreductase, EC 1.1.1.35
   NAD + (S)-3-Hydroxybutyryl-CoA ⇌ H+ + NADH + Acetoacetyl-CoA  (cytosol)
   Genes: SGB_006__k141_11531_13 or SGB_006__k141_6409_2
   KEGG R01975; MetaNetX MNXR100541

31. 3-Hydroxypropionyl-CoA hydro-lyase, EC 4.2.1.17
   3-Hydroxypropanoyl-CoA ⇌ H2O + Acrylyl-CoA  (cytosol)
   Genes: SGB_006__k141_11531_13 or SGB_006__k141_6409_2
   KEGG R03045; MetaNetX MNXR100691

32. (S)-3-Hydroxybutanoyl-CoA 3-epimerase, EC 5.1.2.3
   (S)-3-Hydroxybutyryl-CoA ⇌ (R)-3-Hydroxybutanoyl-CoA  (cytosol)
   Genes: SGB_006__k141_11531_13 or SGB_006__k141_6409_2
   KEGG R03276; MetaNetX MNXR108069

33. 3-cis-Dodecenoyl-CoA delta3-cis-delta2-trans-isomerase, EC 5.3.3.8
   (3Z)-Dodecenoyl-CoA ⇌ H+ + (2E)-Dodecenoyl-CoA  (cytosol)
   Genes: SGB_006__k141_11531_13 or SGB_006__k141_6409_2
   KEGG R04100; MetaNetX MNXR108657

34. (S)-3-Hydroxydodecanoyl-CoA hydro-lyase, EC 4.2.1.17
   (S)-3-Hydroxydodecanoyl-CoA ⇌ H2O + (2E)-Dodecenoyl-CoA  (cytosol)
   Genes: SGB_006__k141_11531_13 or SGB_006__k141_6409_2
   KEGG R04170; MetaNetX MNXR97890

35. (2S,3S)-3-Hydroxy-2-methylbutanoyl-CoA hydro-liase, EC 4.2.1.17
   2-methyl-3-hydroxy-butyryl-CoA ⇌ H2O + Tiglyl-CoA  (cytosol)
   Genes: SGB_006__k141_11531_13 or SGB_006__k141_6409_2
   KEGG R04204; MetaNetX MNXR97894

36. Enoyl-CoA-hydratase-1, EC 4.2.1.17
   H2O + H+ + Tiglyl-CoA ⇌ 3-Hydroxy-2-methyl-butyryl-CoA  (cytosol)
   Genes: SGB_006__k141_11531_13 or SGB_006__k141_6409_2

37. (S)-3-Hydroxyisobutyryl-CoA hydro-lyase, EC 4.2.1.17
   H2O + Methacrylyl-CoA ⇌ (S)-3-Hydroxyisobutyryl-CoA  (cytosol)
   Genes: SGB_006__k141_11531_13 or SGB_006__k141_6409_2
   MetaNetX MNXR97885

38. (S)-3-Hydroxyhexadecanoyl-CoA hydro-lyase, EC 4.2.1.17
   (S)-3-Hydroxyhexadecanoyl-CoA ⇌ H2O + (2E)-Hexadecenoyl-CoA  (cytosol)
   Genes: SGB_006__k141_11531_13 or SGB_006__k141_6409_2
   KEGG R04738; MetaNetX MNXR97892

39. (S)-Hydroxydecanoyl-CoA hydro-lyase, EC 4.2.1.17
   (S)-Hydroxydecanoyl-CoA ⇌ H2O + (2E)-Decenoyl-CoA  (cytosol)
   Genes: SGB_006__k141_11531_13 or SGB_006__k141_6409_2
   KEGG R04744; MetaNetX MNXR97889

40. (S)-Hydroxyoctanoyl-CoA hydro-lyase, EC 4.2.1.17
   (S)-Hydroxyoctanoyl-CoA ⇌ H2O + (2E)-Octenoyl-CoA  (cytosol)
   Genes: SGB_006__k141_11531_13 or SGB_006__k141_6409_2
   KEGG R04746; MetaNetX MNXR97888

41. (S)-Hydroxyhexanoyl-CoA hydro-lyase, EC 4.2.1.17
   (S)-Hydroxyhexanoyl-CoA ⇌ H2O + (2E)-Hexenoyl-CoA  (cytosol)
   Genes: SGB_006__k141_11531_13 or SGB_006__k141_6409_2
   KEGG R04749; MetaNetX MNXR97886

42. cis,cis-3,6-Dodecadienoyl-CoA delta3-cis-delta2-trans-isomerase, EC 5.3.3.8
   cis,cis-3,6-Dodecadienoyl-CoA ⇌ trans,cis-Lauro-2,6-dienoyl-CoA  (cytosol)
   Genes: SGB_006__k141_11531_13 or SGB_006__k141_6409_2
   KEGG R04756; MetaNetX MNXR109096

43. 3alpha,7alpha,24-trihydroxy-5beta-cholestanoyl-CoA:NAD+ oxidoreductase, EC 1.1.1.35
   NAD + 3alpha,7alpha,24-Trihydroxy-5beta-cholestanoyl-CoA ⇌ H+ + NADH + 3alpha,7alpha-Dihydroxy-5beta-24-oxocholestanoyl-CoA  (cytosol)
   Genes: SGB_006__k141_11531_13 or SGB_006__k141_6409_2
   KEGG R04810; MetaNetX MNXR109134

44. acetyl-CoA C-acyltransferase, putative / 3-ketoacyl-CoA thiolase, putative, EC 2.3.1.16, 2.3.1.9
   CoA + 3alpha,7alpha-Dihydroxy-5beta-24-oxocholestanoyl-CoA → Propionyl-CoA + Chenodeoxyglycocholoyl-CoA  (cytosol)
   Genes: SGB_006__k141_11531_14 or SGB_006__k141_28421_6 or SGB_006__k141_57097_2

45. 3alpha,7alpha,12alpha,24-tetrahydroxy-5beta-cholestanoyl-CoA:NAD+ oxidoreductase, EC 1.1.1.35
   NAD + 3alpha,7alpha,12alpha,24-Tetrahydroxy-5beta-cholestanoyl-CoA ⇌ H+ + NADH + 3alpha,7alpha,12alpha-Trihydroxy-5beta-24-oxocholestanoyl-CoA  (cytosol)
   Genes: SGB_006__k141_11531_13 or SGB_006__k141_6409_2
   KEGG R04812; MetaNetX MNXR109136

46. 3alpha,7alpha,12alpha,24-tetrahydroxy-5beta-cholestanoyl-CoA:NAD+ oxidoreductase, EC 1.1.1.35
   NAD + (24R,25R)-3alpha,7alpha,12alpha,24-Tetrahydroxy-5beta-cholestan-26- oyl-CoA ⇌ H+ + NADH + 3alpha,7alpha,12alpha-Trihydroxy-5beta-24-oxocholestanoyl-CoA  (cytosol)
   Genes: SGB_006__k141_11531_13 or SGB_006__k141_6409_2

47. (3S)-3-Hydroxyacyl-CoA:NAD+ oxidoreductase, EC 1.1.1.35
   NAD + (Hydroxymethylphenyl)succinyl-CoA ⇌ H+ + NADH + Benzoylsuccinyl-CoA  (cytosol)
   Genes: SGB_006__k141_11531_13 or SGB_006__k141_6409_2
   KEGG R05575; MetaNetX MNXR109693

48. cis-2-Methyl-5-isopropylhexa-2,5-dienoyl-CoA hydro-lyase, EC 4.2.1.17
   H2O + cis-2-Methyl-5-isopropylhexa-2,5-dienoyl-CoA ⇌ 3-Hydroxy-2,6-dimethyl-5-methylene-heptanoyl-CoA  (cytosol)
   Genes: SGB_006__k141_11531_13 or SGB_006__k141_6409_2
   KEGG R06411; MetaNetX MNXR110228

49. trans-2-Methyl-5-isopropylhexa-2,5-dienoyl-CoA hydro-lyase, EC 4.2.1.17
   H2O + trans-2-Methyl-5-isopropylhexa-2,5-dienoyl-CoA ⇌ 3-Hydroxy-2,6-dimethyl-5-methylene-heptanoyl-CoA  (cytosol)
   Genes: SGB_006__k141_11531_13 or SGB_006__k141_6409_2
   KEGG R06412; MetaNetX MNXR110229

50. (S)-3-hydroxyacyl-CoA:NAD+ oxidoreductase, EC 1.1.1.35
   H+ + NADH + 3-Oxoadipyl-CoA → NAD + (3S)-3-Hydroxyadipyl-CoA  (cytosol)
   Genes: SGB_006__k141_11531_13 or SGB_006__k141_6409_2
   KEGG R06941; MetaNetX MNXR100555

51. (3S)-3-hydroxyacyl-CoA hydro-lyase, EC 4.2.1.17
   H2O + 5-Carboxy-2-pentenoyl-CoA ⇌ H+ + (3S)-3-Hydroxyadipyl-CoA  (cytosol)
   Genes: SGB_006__k141_11531_13 or SGB_006__k141_6409_2
   MetaNetX MNXR110666

52. (3S)-3-Hydroxyacyl-CoA hydro-lyase, EC 4.2.1.17
   (S)-3-Hydroxyacyl-CoA ⇌ H2O + trans-2-Enoyl-CoA  (cytosol)
   Genes: SGB_006__k141_11531_13 or SGB_006__k141_6409_2
   KEGG R02685; MetaNetX MNXR107667

53. (3R)-3-Hydroxyacyl-CoA hydro-lyase, EC 4.2.1.17
   (R)-3-Hydroxyacyl-CoA ⇌ H2O + cis-2,3-Dehydroacyl-CoA  (cytosol)
   Genes: SGB_006__k141_11531_13 or SGB_006__k141_6409_2
   KEGG R03224; MetaNetX MNXR108030

54. (S)-3-Hydroxycapryloyl-CoA 3-epimerase, EC 5.1.2.3
   (S)-3-Hydroxycapryloyl-CoA ⇌ (R)-3-Hydroxycapryloyl-CoA  (cytosol)
   Genes: SGB_006__k141_11531_13 or SGB_006__k141_6409_2

55. rxn07679, EC 4.2.1.17
   3-Hydroxy-OPC8-CoA ⇌ H2O + trans-2-Enoyl-OPC8-CoA  (cytosol)
   Genes: SGB_006__k141_11531_13 or SGB_006__k141_6409_2
   KEGG R07889; MetaNetX MNXR111472

56. rxn07683, EC 4.2.1.17
   3-Hydroxy-OPC6-CoA ⇌ H2O + trans-2-Enoyl-OPC6-CoA  (cytosol)
   Genes: SGB_006__k141_11531_13 or SGB_006__k141_6409_2
   KEGG R07893; MetaNetX MNXR111476

57. rxn07687, EC 4.2.1.17
   3-Hydroxy-OPC4-CoA ⇌ H2O + trans-2-Enoyl-OPC4-CoA  (cytosol)
   Genes: SGB_006__k141_11531_13 or SGB_006__k141_6409_2
   KEGG R07897; MetaNetX MNXR111480

58. 3-hydroxy-5-methylhex-4-enoyl-CoA hydro-lyase, EC 4.2.1.17
   H2O + (2E)-5-Methylhexa-2,4-dienoyl-CoA ⇌ 3-Hydroxy-5-methylhex-4-enoyl-CoA  (cytosol)
   Genes: SGB_006__k141_11531_13 or SGB_006__k141_6409_2
   KEGG R08093; MetaNetX MNXR111672

59. 3-hydroxy-5-methylhex-4-enoyl-CoA:NAD+ oxidoreductase, EC 1.1.1.35
   NAD + 3-Hydroxy-5-methylhex-4-enoyl-CoA ⇌ H+ + NADH + 5-Methyl-3-oxo-4-hexenoyl-CoA  (cytosol)
   Genes: SGB_006__k141_11531_13 or SGB_006__k141_6409_2
   KEGG R08094; MetaNetX MNXR111673

60. 3-hydroxyacyl-CoA dehydratase (3-hydroxyoctadecanoyl-CoA), EC 4.2.1.17
   (S)-3-Hydroxyoctadecanoyl-CoA ⇌ H2O + (2E)-Octadecenoyl-CoA  (cytosol)
   Genes: SGB_006__k141_11531_13 or SGB_006__k141_6409_2

61. 3-hydroxyacyl-CoA dehydrogenase (3-oxooctadecanoyl-CoA), EC 1.1.1.35
   NAD + (S)-3-Hydroxyoctadecanoyl-CoA → H+ + NADH + 3-Oxostearoyl-CoA  (cytosol)
   Genes: SGB_006__k141_11531_13 or SGB_006__k141_6409_2

62. 3-ketoacyl-CoA thiolase, EC 2.3.1.16, 2.3.1.9
   CoA + 3-Oxostearoyl-CoA → H+ + Acetyl-CoA + Palmitoyl-CoA  (cytosol)
   Genes: SGB_006__k141_11531_14 or SGB_006__k141_28421_6 or SGB_006__k141_57097_2

63. hexadecenoyl-coa cis-trans isomerization, EC 5.3.3.8
   Hexadecenoyl-CoA → H+ + (2E)-Hexadecenoyl-CoA  (cytosol)
   Genes: SGB_006__k141_11531_13 or SGB_006__k141_6409_2

64. Octadecenoyl-coa cis-trans isomerization, EC 5.3.3.8
   Octadecenoyl-CoA → (2E)-Octadecenoyl-CoA  (cytosol)
   Genes: SGB_006__k141_11531_13 or SGB_006__k141_6409_2

65. tetradecenoyl-coa cis-trans isomerization, EC 5.3.3.8
   Tetradecenoyl-CoA → H+ + (2E)-Tetradecenoyl-CoA  (cytosol)
   Genes: SGB_006__k141_11531_13 or SGB_006__k141_6409_2

66. Enoyl-CoA hydratase, EC 4.2.1.17
   H2O + H+ + Methacrylyl-CoA ⇌ 3-Hydroxyisobutyryl-CoA  (cytosol)
   Genes: SGB_006__k141_11531_13 or SGB_006__k141_6409_2

67. 3-Hydroxy-2-methylpropanoate:NAD+ oxidoreductase, EC 1.1.1.35
   NAD + (2R)-3-hydroxy-2-methylpropanoate ⇌ H+ + NADH + (2S)-2-methyl-3-oxopropanoate  (cytosol)
   Genes: SGB_006__k141_11531_13 or SGB_006__k141_6409_2

Subsystem: fatty acid beta-oxidation I